One subsystem of AGORA2 Burkholderia cepacia GG4, a genome-scale metabolic model of Burkholderia cepacia GG4, version 2.01: 18 reactions and 21 genes.

reaction | equation | compartment | EC | gene rule | PMID
L-aspartate oxidase | L-aspartate + Water + O2 -> Hydrogen peroxide + Ammonium + Oxaloacetate | cytosol | 1.4.3.16 | g.23290.CDS.1476 | -
L-aspartate oxidase | L-aspartate + O2 -> Hydrogen peroxide + proton + Iminoaspartate | cytosol | 1.4.3.16 | 1009846.3.979.peg | -
quinolinate synthase | Dihydroxyacetone phosphate + Iminoaspartate -> 2 Water + hydrogenphosphate + quinolinate(2-) | cytosol | 4.1.99.- | 1009846.3.977.peg | -
Nicotinate-Nucleotide Diphosphorylase (Carboxylating) | 2 proton + 5-Phospho-alpha-D-ribose 1-diphosphate + quinolinate(2-) -> Carbon dioxide + Nicotinate D-ribonucleotide + Diphosphate | cytosol | 2.4.2.19 | 1009846.3.978.peg | -
Nicotinate-Nucleotide Adenylyltransferase | ATP + proton + Nicotinate D-ribonucleotide -> Deamino-NAD+ + Diphosphate | cytosol | 2.7.7.1, 2.7.7.18 | 1009846.3.1177_4.peg | -
NAD synthase (nh3) | ATP + Deamino-NAD+ + Ammonium -> AMP + proton + Nicotinamide adenine dinucleotide + Diphosphate | cytosol | 6.3.1.5, 6.3.5.1 | 1009846.3.1074.peg or 1009846.3.3329.peg | -
NAD Synthase (Glutamine-Hydrolysing) | ATP + Deamino-NAD+ + L-glutamine + Water -> AMP + L-glutamate + proton + Nicotinamide adenine dinucleotide + Diphosphate | cytosol | 6.3.5.1 | g.23290.CDS.1037 | -
Nicotinate-nucleotide dimethylbenzimidazole phosphoribosyltransferase | 5,6-Dimethylbenzimidazole + Nicotinate D-ribonucleotide -> N1-(5-Phospho-alpha-D-ribosyl)-5,6-dimethylbenzimidazole + proton + Nicotinate | cytosol | 2.4.2.21 | g.23290.CDS.1927 | -
NAPRTase | proton + Nicotinate + 5-Phospho-alpha-D-ribose 1-diphosphate -> Nicotinate D-ribonucleotide + Diphosphate | cytosol | 2.4.2.11 | g.23290.CDS.1941 | -
nucleotide phosphatase | proton + Nicotinate + alpha-D-Ribose 1-phosphate <-> Nicotinate D-ribonucleoside + hydrogenphosphate | cytosol | 2.4.2.1 | g.23290.CDS.4580 or g.23290.CDS.877 or g.23290.CDS.3870 or g.23290.CDS.6068 | -
L-aspartate oxidase | L-aspartate + FMN -> Reduced FMN + proton + Iminoaspartate | cytosol | 1.4.3.16 | 1009846.3.peg.979 | -
NAD Kinase | ATP + Nicotinamide adenine dinucleotide -> ADP + proton + Nicotinamide adenine dinucleotide phosphate | cytosol | 2.7.1.23 | g.23290.CDS.2087 | -
NAD kinase (dTTP) | dTTP + Nicotinamide adenine dinucleotide -> dTDP + proton + Nicotinamide adenine dinucleotide phosphate | cytosol | 2.7.1.23 | g.23290.CDS.2087 | -
nicotinamide-nucleotide adenylyltransferase | ATP + proton + NMN -> Nicotinamide adenine dinucleotide + Diphosphate | cytosol | 2.7.7.1, 2.7.7.18 | g.23290.CDS.3376 or g.23290.CDS.1724 | -
NMN phosphatase | ADP + proton + NMN -> ATP + N-Ribosylnicotinamide | cytosol | 3.1.3.2 | g.23290.CDS.1461 | -
Purine-Nucleoside Phosphorylase | hydrogenphosphate + N-Ribosylnicotinamide <-> proton + Nicotinamide + alpha-D-Ribose 1-phosphate | cytosol | 2.4.2.-, 2.4.2.1 | g.23290.CDS.6068 or g.23290.CDS.3870 or g.23290.CDS.4580 or g.23290.CDS.877 | -
Nicotinamide Ribotide (NMN) Synthetase | proton + Nicotinamide + 5-Phospho-alpha-D-ribose 1-diphosphate -> NMN + Diphosphate | cytosol | 2.4.2.12 | g.23290.CDS.3062 | -
nicotinamidase | Water + Nicotinamide -> Nicotinate + Ammonium | cytosol | 3.5.1.19 | g.23290.CDS.1021 | -

Genes: g.23290.CDS.1476, 1009846.3.979.peg, 1009846.3.peg.979, g.23290.CDS.2087, 1009846.3.1074.peg, 1009846.3.3329.peg, g.23290.CDS.1037, g.23290.CDS.1941, g.23290.CDS.3376, g.23290.CDS.1724, g.23290.CDS.1461, g.23290.CDS.3062, g.23290.CDS.1021, 1009846.3.1177_4.peg, g.23290.CDS.1927, 1009846.3.978.peg, g.23290.CDS.4580, g.23290.CDS.877, g.23290.CDS.3870, g.23290.CDS.6068, 1009846.3.977.peg

Subsystem: NAD metabolism